Cardiolipin Biosynthesis CL(18:4(6Z,9Z,12Z,15Z)/18:2(9Z,12Z)/22:6(4Z,7Z,10Z,13Z,16Z,19Z)/18:0) (SMP0220011)

Organism: Homo sapiens
Category: Metabolite Pathway / Metabolic

Summary:
Cardiolipin (CL) is an important component of the inner mitochondrial membrane where it constitutes about 20% of the total lipid composition. It is essential for the optimal function of numerous enzymes that are involved in mitochondrial energy metabolism (Wikipedia). Cardiolipin biosynthesis occurs mainly in the mitochondria, but there also exists an alternative synthesis route for CDP-diacylglycerol that takes place in the endoplasmic reticulum. This second route may supplement this pathway. All membrane-localized enzymes are coloured dark green in the image. First, dihydroxyacetone phosphate (or glycerone phosphate) from glycolysis is used by the cytosolic enzyme glycerol-3-phosphate dehydrogenase [NAD(+)] to synthesize sn-glycerol 3-phosphate. Second, the mitochondrial outer membrane enzyme glycerol-3-phosphate acyltransferase esterifies an acyl-group to the sn-1 position of sn-glycerol 3-phosphate to form 1-acyl-sn-glycerol 3-phosphate (lysophosphatidic acid or LPA). Third, the enzyme 1-acyl-sn-glycerol-3-phosphate acyltransferase converts LPA into phosphatidic acid (PA or 1,2-diacyl-sn-glycerol 3-phosphate) by esterifying an acyl-group to the sn-2 position of the glycerol backbone. PA is then transferred to the inner mitochondrial membrane to continue cardiolipin synthesis. Fourth, magnesium-dependent phosphatidate cytidylyltransferase catalyzes the conversion of PA into CDP-diacylglycerol. Fifth, CDP-diacylglycerol--glycerol-3-phosphate 3-phosphatidyltransferase synthesizes phosphatidylglycerophosphate (PGP). Sixth, phosphatidylglycerophosphatase and protein-tyrosine phosphatase dephosphorylates PGP to form phosphatidylglycerol (PG). Last, cardiolipin synthase catalyzes the synthesis of cardiolipin by transferring a phosphatidyl group from a second CDP-diacylglycerol to PG. It requires a divalent metal cation cofactor.

Proteins:
Glycerol-3-phosphate dehydrogenase [NAD(+)], cytoplasmic (GPD1, P21695); 1-Acyl-sn-glycerol-3-phosphate acyltransferase epsilon (AGPAT5, Q9NUQ2); Phosphatidate cytidylyltransferase 2 (CDS2, O95674); CDP-diacylglycerol--glycerol-3-phosphate 3-phosphatidyltransferase, mitochondrial (PGS1, Q32NB8); Phosphatidylglycerophosphatase and protein-tyrosine phosphatase 1 (PTPMT1, Q8WUK0); Cardiolipin synthase (CRLS1, Q9UJA2); Glycerol-3-phosphate acyltransferase

Genes in the diagram:
GPAM

Metabolites:
CDP-DG(22:6(4Z,7Z,10Z,13Z,16Z,19Z)/18:0); Coenzyme A; Cytidine monophosphate; Cytidine triphosphate; Dihydroxyacetone phosphate; Glycerol 3-phosphate; Hydrogen Ion; Linoleoyl-CoA; LysoPA(18:4(6Z,9Z,12Z,15Z)/0:0); NAD; NADH; PA(18:4(6Z,9Z,12Z,15Z)/18:2(9Z,12Z)); PG(16:0/16:0); Phosphate; Pyrophosphate; Stearidonoyl-CoA; Water

Reactions among these elements:
1. Dihydroxyacetone phosphate + NADH => Glycerol 3-phosphate + NAD; catalyst: Glycerol-3-phosphate dehydrogenase [NAD(+)], cytoplasmic (GPD1)
2. Stearidonoyl-CoA + Glycerol 3-phosphate => Coenzyme A + LysoPA(18:4(6Z,9Z,12Z,15Z)/0:0); catalyst: Glycerol-3-phosphate acyltransferase (GPAM)

References:
PMID 16678169, PMID 21173190, PMID 22409430, PMID 16460752, PMID 24549054, PMID 7772607, PMID 14702039, PMID 17974005